Histidine metabolism in an organism or community that the file does not name
Subsystem of 1080_or_mb1_mdr_rdr_dp_mb2_lib_bz_fix (JorgeAEP/JorgeEspejel_MasterThesis), a genome-scale metabolic model of an organism or community that the file does not name. It holds 14 reactions and 14 genes.
The model file names no subsystems; reactions are grouped by the subsystem or pathway that their identifiers have in BiGG, VMH, KEGG or MetaCyc, so a group may be only a fragment of its pathway.

1. N formimino L glutamate inimohydrolase (FORGLUIH2)
   N-Formimidoyl-L-glutamate + H2O → N-Formyl-L-glutamate + Ammonium  (cytosol)

2. N Formyl L glutamate amidohydrolase (NFORGLUAH2)
   H2O + N-Formyl-L-glutamate → Formate + L-Glutamate  (cytosol)
   Genes: NOCFIE_02380

3. Histidinol-phosphate transaminase (HSTPT), EC 2.6.1.9
   L-Glutamate + 3-(Imidazol-4-yl)-2-oxopropyl phosphate → 2-Oxoglutarate + L-Histidinol phosphate  (cytosol)
   Genes: NOCFIE_03817
   Rhea 23744, 23745; KEGG R03243; MetaNetX MNXR95852

4. Histidinol-phosphatase (HISTP), EC 3.1.3.15
   H2O + L-Histidinol phosphate → L-Histidinol + Phosphate  (cytosol)
   Genes: NOCFIE_02491
   Rhea 14465, 14466; KEGG R03013; MetaNetX MNXR100642

5. Histidinol dehydrogenase, cytosol (HDH), EC 1.1.1.23
   H2O + L-Histidinol + 2 NAD+ → 3 H+ + L-Histidine + 2 NADH  (cytosol)
   Genes: NOCFIE_01227
   Rhea 20641, 20642; KEGG R01158; MetaNetX MNXR100587

6. Histidinol dehydrogenase step (Histidinal forming) (HISTDa)
   L-Histidinol + NAD+ ⇌ H+ + L-histidinal + NADH  (cytosol)
   Genes: NOCFIE_00560

7. Histidinol dehydrogenase (histidine forming) (HISTDb)
   H2O + L-histidinal + NAD+ → 2 H+ + L-Histidine + NADH  (cytosol)
   Genes: NOCFIE_00560

8. Phosphoribosylpyrophosphate synthetase (PRPPS), EC 2.7.6.1
   ATP + Alpha-D-Ribose 5-phosphate ⇌ AMP + H+ + 5-Phospho-alpha-D-ribose 1-diphosphate  (cytosol)
   Genes: NOCFIE_03497
   MetaNetX MNXR103215

9. ATP phosphoribosyltransferase (ATPPRT), EC 2.4.2.17
   ATP + 5-Phospho-alpha-D-ribose 1-diphosphate → Diphosphate + 1-(5-Phosphoribosyl)-ATP  (cytosol)
   Genes: NOCFIE_01117 or NOCFIE_01118
   Rhea 18473, 18474; KEGG R01071; MetaNetX MNXR96132

10. Phosphoribosyl-ATP pyrophosphatase (PRATPP), EC 3.6.1.31
   H2O + 1-(5-Phosphoribosyl)-ATP → H+ + Diphosphate + 1-(5-Phosphoribosyl)-AMP  (cytosol)
   Genes: NOCFIE_01916 or NOCFIE_04064
   Rhea 22828, 22829; KEGG R04035; MetaNetX MNXR103155

11. Phosphoribosyl-AMP cyclohydrolase (PRAMPC), EC 3.5.4.19
   H2O + 1-(5-Phosphoribosyl)-AMP → 1-(5-Phosphoribosyl)-5-[(5-phosphoribosylamino)methylideneamino]imidazole-4-carboxamide  (cytosol)
   Genes: NOCFIE_01916 or NOCFIE_04064
   Rhea 20049, 20050; KEGG R04037; MetaNetX MNXR103154

12. 1-(5-phosphoribosyl)-5-[(5-phosphoribosylamino)methylideneamino)imidazole-4-carboxamide isomerase (PRMICI), EC 5.3.1.16
   1-(5-Phosphoribosyl)-5-[(5-phosphoribosylamino)methylideneamino]imidazole-4-carboxamide ⇌ 5-[(5-phospho-1-deoxyribulos-1-ylamino)methylideneamino]-1-(5-phosphoribosyl)imidazole-4-carboxamide  (cytosol)
   Genes: NOCFIE_01919
   Rhea 15469, 15470; KEGG R04640; MetaNetX MNXR103169

13. Imidazole-glycerol-3-phosphate synthase (IG3PS), EC 2.4.2.-, 4.1.3.-
   L-Glutamine + 5-[(5-phospho-1-deoxyribulos-1-ylamino)methylideneamino]-1-(5-phosphoribosyl)imidazole-4-carboxamide → 5-Amino-1-(5-Phospho-D-ribosyl)imidazole-4-carboxamide + D-erythro-1-(Imidazol-4-yl)glycerol 3-phosphate + L-Glutamate + H+  (cytosol)
   Genes: NOCFIE_01917 or (NOCFIE_01917 and NOCFIE_01920)
   Rhea 24793, 24794; KEGG R04558; MetaNetX MNXR100811

14. Imidazoleglycerol-phosphate dehydratase (IGPDH), EC 4.2.1.19
   D-erythro-1-(Imidazol-4-yl)glycerol 3-phosphate → H2O + 3-(Imidazol-4-yl)-2-oxopropyl phosphate  (cytosol)
   Genes: NOCFIE_01922
   Rhea 11040, 11041; KEGG R03457; MetaNetX MNXR100813